A KEGG organism pathway
Organism: Salmonella enterica subsp. enterica serovar Cubana (Prokaryotes > Bacteria > Enterobacteria > Salmonella)
Derived from the reference map by orthology, which does not show that the pathway is active here.

Reaction sequence 1
1) L-Aspartate => 4-Phospho-L-aspartate. ATP + L-Aspartate <=> ADP + 4-Phospho-L-aspartate (R00480, EC 2.7.2.4). Catalysed by aspartate kinase: CFSAN002050_03930; bifunctional aspartokinase / homoserine dehydrogenase 1: thrA (CFSAN002050_06485); bifunctional aspartokinase / homoserine dehydrogenase 2: metL (CFSAN002050_03345).
2) 4-Phospho-L-aspartate => L-Aspartate 4-semialdehyde. L-Aspartate 4-semialdehyde + Orthophosphate + NADP+ <=> 4-Phospho-L-aspartate + NADPH + H+ (R02291, EC 1.2.1.11). Catalysed by aspartate-semialdehyde dehydrogenase: CFSAN002050_24650.
3) L-Aspartate 4-semialdehyde => (2S,4S)-4-Hydroxy-2,3,4,5-tetrahydrodipicolinate. L-Aspartate 4-semialdehyde + Pyruvate <=> (2S,4S)-4-Hydroxy-2,3,4,5-tetrahydrodipicolinate + H2O (R10147, EC 4.3.3.7). Catalysed by 4-hydroxy-tetrahydrodipicolinate synthase: CFSAN002050_19395.
4) (2S,4S)-4-Hydroxy-2,3,4,5-tetrahydrodipicolinate => 2,3,4,5-Tetrahydrodipicolinate. 2,3,4,5-Tetrahydrodipicolinate + NAD+ + H2O <=> (2S,4S)-4-Hydroxy-2,3,4,5-tetrahydrodipicolinate + NADH + H+ (R04198, EC 1.17.1.8). Catalysed by 4-hydroxy-tetrahydrodipicolinate reductase: CFSAN002050_06775. Alternatively: 2,3,4,5-Tetrahydrodipicolinate + NADP+ + H2O <=> (2S,4S)-4-Hydroxy-2,3,4,5-tetrahydrodipicolinate + NADPH + H+ (R04199, EC 1.17.1.8). Catalysed by 4-hydroxy-tetrahydrodipicolinate reductase: CFSAN002050_06775.
5) 2,3,4,5-Tetrahydrodipicolinate => N-Succinyl-2-L-amino-6-oxoheptanedioate. Succinyl-CoA + 2,3,4,5-Tetrahydrodipicolinate + H2O <=> CoA + N-Succinyl-2-L-amino-6-oxoheptanedioate (R04365, EC 2.3.1.117). Catalysed by 2,3,4,5-tetrahydropyridine-2,6-dicarboxylate N-succinyltransferase: dapD (CFSAN002050_07605).
6) N-Succinyl-2-L-amino-6-oxoheptanedioate <=> N-Succinyl-LL-2,6-diaminoheptanedioate. N-Succinyl-LL-2,6-diaminoheptanedioate + 2-Oxoglutarate <=> N-Succinyl-2-L-amino-6-oxoheptanedioate + L-Glutamate (R04475, EC 2.6.1.17). Catalysed by acetylornithine/N-succinyldiaminopimelate aminotransferase: argD (CFSAN002050_24305).
7) N-Succinyl-LL-2,6-diaminoheptanedioate => LL-2,6-Diaminoheptanedioate. N-Succinyl-LL-2,6-diaminoheptanedioate + H2O <=> Succinate + LL-2,6-Diaminoheptanedioate (R02734, EC 3.5.1.18). Catalysed by succinyl-diaminopimelate desuccinylase: CFSAN002050_19365.
8) LL-2,6-Diaminoheptanedioate <=> meso-2,6-Diaminoheptanedioate (R02735, EC 5.1.1.7). Catalysed by diaminopimelate epimerase: dapF (CFSAN002050_02615).
9) meso-2,6-Diaminoheptanedioate => L-Lysine. meso-2,6-Diaminoheptanedioate <=> L-Lysine + CO2 (R00451, EC 4.1.1.20). Catalysed by diaminopimelate decarboxylase: CFSAN002050_21420.

Further reactions
- meso-2,6-Diaminoheptanedioate => UDP-N-acetylmuramoyl-L-alanyl-gamma-D-glutamyl-meso-2,6-diaminopimelate. ATP + UDP-N-acetylmuramoyl-L-alanyl-D-glutamate + meso-2,6-Diaminoheptanedioate <=> ADP + Orthophosphate + UDP-N-acetylmuramoyl-L-alanyl-gamma-D-glutamyl-meso-2,6-diaminopimelate (R02788, EC 6.3.2.13). Catalysed by UDP-N-acetylmuramoyl-L-alanyl-D-glutamate--2,6-diaminopimelate ligase: murE (CFSAN002050_07060).
- UDP-N-acetylmuramoyl-L-alanyl-gamma-D-glutamyl-meso-2,6-diaminopimelate => UDP-N-acetylmuramoyl-L-alanyl-D-glutamyl-6-carboxy-L-lysyl-D-alanyl-D-alanine. ATP + UDP-N-acetylmuramoyl-L-alanyl-gamma-D-glutamyl-meso-2,6-diaminopimelate + D-Alanyl-D-alanine <=> ADP + Orthophosphate + UDP-N-acetylmuramoyl-L-alanyl-D-glutamyl-6-carboxy-L-lysyl-D-alanyl-D-alanine (R04617, EC 6.3.2.10). Catalysed by UDP-N-acetylmuramoyl-tripeptide--D-alanyl-D-alanine ligase: murF (CFSAN002050_07065).
- L-Homoserine <=> L-Aspartate 4-semialdehyde. L-Homoserine + NAD+ <=> L-Aspartate 4-semialdehyde + NADH + H+ (R01773, EC 1.1.1.3). Catalysed by bifunctional aspartokinase / homoserine dehydrogenase 1: thrA; bifunctional aspartokinase / homoserine dehydrogenase 2: metL.
- L-Homoserine <=> L-Aspartate 4-semialdehyde. L-Homoserine + NADP+ <=> L-Aspartate 4-semialdehyde + NADPH + H+ (R01775, EC 1.1.1.3). Catalysed by bifunctional aspartokinase / homoserine dehydrogenase 1: thrA; bifunctional aspartokinase / homoserine dehydrogenase 2: metL.

Compounds on the reference map, across all species
Acetyl-CoA; 2-Oxoglutarate; L-Lysine; L-Aspartate; L-Homoserine; 2-Oxoadipate; L-Aspartate 4-semialdehyde; N6-(L-1,3-Dicarboxypropyl)-L-lysine; LL-2,6-Diaminoheptanedioate; meso-2,6-Diaminoheptanedioate; L-2-Aminoadipate; (R)-2-Hydroxybutane-1,2,4-tricarboxylate; 4-Phospho-L-aspartate; L-2-Amino-6-oxoheptanedioate; 2,3,4,5-Tetrahydrodipicolinate; (Z)-But-1-ene-1,2,4-tricarboxylate; L-2-Aminoadipate 6-semialdehyde; N6-Acetyl-LL-2,6-diaminoheptanedioate; N-Succinyl-LL-2,6-diaminoheptanedioate; N-Succinyl-2-L-amino-6-oxoheptanedioate; UDP-N-acetylmuramoyl-L-alanyl-gamma-D-glutamyl-meso-2,6-diaminopimelate; UDP-N-acetylmuramoyl-L-alanyl-D-glutamyl-6-carboxy-L-lysyl-D-alanyl-D-alanine; alpha-Aminoadipoyl-S-acyl enzyme; N-Acetyl-L-2-amino-6-oxopimelate; L-2-Aminoadipate adenylate; Homoisocitrate; L-Pyrrolysine; LysW-gamma-L-alpha-aminoadipate; LysW-gamma-L-alpha-aminoadipyl 6-phosphate; LysW-gamma-L-alpha-aminoadipate 6-semialdehyde; LysW-gamma-L-lysine; (2S,4S)-4-Hydroxy-2,3,4,5-tetrahydrodipicolinate; (2R,3R)-3-Methylornithine; (2R,3R)-3-Methylornithinyl-N6-lysine; (2R,3R)-3-Methylglutamyl-5-semialdehyde-N6-lysine

The pathway described above: Lysine biosynthesis - Salmonella enterica subsp. enterica serovar Cubana
KEGG pathway seec00300
Class: Metabolism > Amino acid metabolism

Modules complete in this genome
- Lysine biosynthesis, succinyl-DAP pathway, aspartate => lysine (M00016)

Related pathways
- Glycolysis / Gluconeogenesis; Citrate cycle (TCA cycle); Alanine, aspartate and glutamate metabolism; Glycine, serine and threonine metabolism; Lysine degradation; Peptidoglycan biosynthesis; Pyruvate metabolism
